# Metabolic pathways - Cavia porcellus (domestic guinea pig) (part 2 of 15)
KEGG pathway cpoc01100
Organism: Cavia porcellus (domestic guinea pig) (Eukaryotes > Animals > Mammals > Rodents)
Genes are placed on KEGG's reference pathway by orthology. The organism may not use every step.

Cholesterol biosynthesis, FPP => cholesterol (module M00101, complete in this genome):
15. Lathosterol <=> 7-Dehydrocholesterol. Lathosterol + 2 Ferrocytochrome b5 + Oxygen + 2 H+ <=> 7-Dehydrocholesterol + 2 Ferricytochrome b5 + 2 H2O (R07215, EC 1.14.19.20). Catalysed by Delta7-sterol 5-desaturase: Sc5d (100723104).
16. 7-Dehydrocholesterol <=> Cholesterol. Cholesterol + NAD+ <=> 7-Dehydrocholesterol + NADH + H+ (R01451, EC 1.3.1.21). Catalysed by 7-dehydrocholesterol reductase: Dhcr7 (100732833). Alternatively: Cholesterol + NADP+ <=> 7-Dehydrocholesterol + NADPH + H+ (R01456, EC 1.3.1.21). Catalysed by 7-dehydrocholesterol reductase: Dhcr7.

N-glycan precursor biosynthesis (module M00055, complete in this genome):
1. Dolichyl phosphate <=> N-Acetyl-D-glucosaminyldiphosphodolichol. UDP-N-acetyl-alpha-D-glucosamine + Dolichyl phosphate <=> UMP + N-Acetyl-D-glucosaminyldiphosphodolichol (R05969, EC 2.7.8.15). Catalysed by UDP-N-acetylglucosamine--dolichyl-phosphate N-acetylglucosaminephosphotransferase: Dpagt1 (100720260).
2. N-Acetyl-D-glucosaminyldiphosphodolichol <=> N,N'-Chitobiosyldiphosphodolichol. UDP-N-acetyl-D-glucosamine + N-Acetyl-D-glucosaminyldiphosphodolichol <=> UDP + N,N'-Chitobiosyldiphosphodolichol (R05970, EC 2.4.1.141). Catalysed by beta-1,4-N-acetylglucosaminyltransferase: Alg13 (100719771); beta-1,4-N-acetylglucosaminyltransferase: Alg14 (100727075).
3. N,N'-Chitobiosyldiphosphodolichol <=> (GlcNAc)2 (Man)1 (PP-Dol)1. GDP-D-mannose + N,N'-Chitobiosyldiphosphodolichol <=> GDP + G00003 (R05972, EC 2.4.1.142). Catalysed by beta-1,4-mannosyltransferase: Alg1 (100723491).
4. (GlcNAc)2 (Man)1 (PP-Dol)1 <=> (GlcNAc)2 (Man)2 (PP-Dol)1. GDP-D-mannose + G00003 <=> GDP + G00004 (R05973, EC 2.4.1.132). Catalysed by alpha-1,3/alpha-1,6-mannosyltransferase: Alg2 (100715517).
5. (GlcNAc)2 (Man)2 (PP-Dol)1 <=> (GlcNAc)2 (Man)3 (PP-Dol)1. GDP-D-mannose + G00004 <=> GDP + G00005 (R06238, EC 2.4.1.257). Catalysed by alpha-1,3/alpha-1,6-mannosyltransferase: Alg2.
6. (GlcNAc)2 (Man)3 (PP-Dol)1 <=> (GlcNAc)2 (Man)4 (PP-Dol)1. G00005 + GDP-D-mannose <=> G10526 + GDP (R06127, EC 2.4.1.131). Catalysed by alpha-1,2-mannosyltransferase: Alg11 (100731328).
7. (GlcNAc)2 (Man)4 (PP-Dol)1 <=> (GlcNAc)2 (Man)5 (PP-Dol)1. G10526 + GDP-D-mannose <=> G00006 + GDP (R06128, EC 2.4.1.131). Catalysed by alpha-1,2-mannosyltransferase: Alg11.
8. (GlcNAc)2 (Man)5 (PP-Dol)1 <=> (GlcNAc)2 (Man)6 (PP-Dol)1. Dolichyl phosphate D-mannose + G00006 <=> Dolichyl phosphate + G10595 (R06258, EC 2.4.1.258). Catalysed by alpha-1,3-mannosyltransferase: Alg3 (100724786).
9. (GlcNAc)2 (Man)6 (PP-Dol)1 <=> (GlcNAc)2 (Man)7 (PP-Dol)1. Dolichyl phosphate D-mannose + G10595 <=> Dolichyl phosphate + G10596 (R06259, EC 2.4.1.259). Catalysed by alpha-1,2-mannosyltransferase: Alg9 (100713205).
10. (GlcNAc)2 (Man)7 (PP-Dol)1 <=> (GlcNAc)2 (Man)8 (PP-Dol)1. Dolichyl phosphate D-mannose + G10596 <=> Dolichyl phosphate + G10597 (R06260, EC 2.4.1.260). Catalysed by alpha-1,6-mannosyltransferase: Alg12 (100722302).
11. (GlcNAc)2 (Man)8 (PP-Dol)1 <=> (GlcNAc)2 (Man)9 (PP-Dol)1. Dolichyl phosphate D-mannose + G10597 <=> Dolichyl phosphate + G00007 (R06261, EC 2.4.1.261). Catalysed by alpha-1,2-mannosyltransferase: Alg9.
12. From the substrate of step 1: Dolichyl phosphate <=> Dolichyl beta-D-glucosyl phosphate. UDP-glucose + Dolichyl phosphate <=> UDP + Dolichyl beta-D-glucosyl phosphate (R01005, EC 2.4.1.117). Catalysed by dolichyl-phosphate beta-glucosyltransferase: Alg5 (100727154).
13. Dolichyl beta-D-glucosyl phosphate + (GlcNAc)2 (Man)9 (PP-Dol)1 <=> (Glc)1 (GlcNAc)2 (Man)9 (PP-Dol)1. Dolichyl D-glucosyl phosphate + G00007 <=> Dolichyl phosphate + G10598 (R06262, EC 2.4.1.267). Catalysed by alpha-1,3-glucosyltransferase: Alg6 (100728854).
14. (Glc)1 (GlcNAc)2 (Man)9 (PP-Dol)1 <=> (Glc)2 (GlcNAc)2 (Man)9 (PP-Dol)1. Dolichyl D-glucosyl phosphate + G10598 <=> Dolichyl phosphate + G10599 (R06263, EC 2.4.1.265). Catalysed by alpha-1,3-glucosyltransferase: Alg8 (100732933).
15. (Glc)2 (GlcNAc)2 (Man)9 (PP-Dol)1 <=> (Glc)3 (GlcNAc)2 (Man)9 (PP-Dol)1. Dolichyl D-glucosyl phosphate + G10599 <=> Dolichyl phosphate + G00008 (R06264, EC 2.4.1.256). Catalysed by alpha-1,2-glucosyltransferase: Alg10 (100727296).

Citrate cycle (TCA cycle, Krebs cycle) (module M00009, complete in this genome):
1. Acetyl-CoA + Oxaloacetate <=> Citrate. Citrate + CoA <=> Acetyl-CoA + H2O + Oxaloacetate (R00351, EC 2.3.3.1). Catalysed by citrate synthase: Cs (100720274).
2. Citrate <=> Isocitrate. Citrate <=> cis-Aconitate + H2O (R01325, EC 4.2.1.3). Catalysed by aconitate hydratase: Aco2 (100716169), Aco1 (100720793). Then: Isocitrate <=> cis-Aconitate + H2O (R01900, EC 4.2.1.3). Catalysed by aconitate hydratase: Aco2, Aco1. Alternatively: Citrate <=> Isocitrate (R01324, EC 4.2.1.3). Catalysed by aconitate hydratase: Aco2, Aco1.
3. Isocitrate <=> 2-Oxoglutarate. Isocitrate + NADP+ <=> Oxalosuccinate + NADPH + H+ (R01899, EC 1.1.1.42). Catalysed by isocitrate dehydrogenase: Idh2 (100726681), Idh1 (100729107). Then: Oxalosuccinate <=> 2-Oxoglutarate + CO2 (R00268, EC 1.1.1.42). Catalysed by isocitrate dehydrogenase: Idh2, Idh1. Alternatively: Isocitrate + NADP+ <=> 2-Oxoglutarate + CO2 + NADPH + H+ (R00267, EC 1.1.1.42). Catalysed by isocitrate dehydrogenase: Idh2, Idh1. Alternatively: Isocitrate + NAD+ <=> 2-Oxoglutarate + CO2 + NADH + H+ (R00709, EC 1.1.1.41). Catalysed by isocitrate dehydrogenase (NAD+): Idh3b (100717400), Idh3a (100720114), 100725076, Idh3g (100727448), 100730574, 106025022, 111754766.
4. 2-Oxoglutarate + Enzyme N6-(lipoyl)lysine => [Dihydrolipoyllysine-residue succinyltransferase] S-succinyldihydrolipoyllysine. 2-Oxoglutarate + Thiamin diphosphate <=> 3-Carboxy-1-hydroxypropyl-ThPP + CO2 (R00621, EC 1.2.4.2). Catalysed by 2-oxoglutarate dehydrogenase E1 component: Ogdhl (100720599), Ogdh (100724083). Then: 3-Carboxy-1-hydroxypropyl-ThPP + Enzyme N6-(lipoyl)lysine <=> [Dihydrolipoyllysine-residue succinyltransferase] S-succinyldihydrolipoyllysine + Thiamin diphosphate (R03316, EC 1.2.4.2). Catalysed by 2-oxoglutarate dehydrogenase E1 component: Ogdhl, Ogdh. Alternatively: 2-Oxoglutarate + Enzyme N6-(lipoyl)lysine <=> [Dihydrolipoyllysine-residue succinyltransferase] S-succinyldihydrolipoyllysine + CO2 (R01700, EC 1.2.4.2). Catalysed by 2-oxoglutarate dehydrogenase E1 component: Ogdhl, Ogdh.
5. [Dihydrolipoyllysine-residue succinyltransferase] S-succinyldihydrolipoyllysine => Succinyl-CoA + Enzyme N6-(dihydrolipoyl)lysine. Succinyl-CoA + Enzyme N6-(dihydrolipoyl)lysine <=> CoA + [Dihydrolipoyllysine-residue succinyltransferase] S-succinyldihydrolipoyllysine (R02570, EC 2.3.1.61). Catalysed by 2-oxoglutarate dehydrogenase E2 component (dihydrolipoamide succinyltransferase): Dlst (100734170).
6. Enzyme N6-(dihydrolipoyl)lysine <=> Enzyme N6-(lipoyl)lysine. Enzyme N6-(dihydrolipoyl)lysine + NAD+ <=> Enzyme N6-(lipoyl)lysine + NADH + H+ (R07618, EC 1.8.1.4). Catalysed by dihydrolipoyl dehydrogenase: Dld (100721798).
7. Succinyl-CoA <=> Succinate. GTP + Succinate + CoA <=> GDP + Orthophosphate + Succinyl-CoA (R00432, EC 6.2.1.4). Catalysed by succinyl-CoA synthetase alpha subunit: Suclg1 (100730352); succinyl-CoA synthetase beta subunit: Sucla2 (100714608), Suclg2 (100720077). Alternatively: ITP + Succinate + CoA <=> IDP + Orthophosphate + Succinyl-CoA (R00727, EC 6.2.1.4). Catalysed by succinyl-CoA synthetase alpha subunit: Suclg1; succinyl-CoA synthetase beta subunit: Sucla2, Suclg2.
8. Succinate <=> Fumarate. Quinone + Succinate <=> Hydroquinone + Fumarate (R02164, EC 1.3.5.1). Catalysed by succinate dehydrogenase (ubiquinone) flavoprotein subunit: Sdha (100735509); succinate dehydrogenase (ubiquinone) iron-sulfur subunit: Sdhb (100728812); succinate dehydrogenase (ubiquinone) cytochrome b560 subunit: Sdhc (100728963); succinate dehydrogenase (ubiquinone) membrane anchor subunit: Sdhd (100734731).
9. Fumarate <=> (S)-Malate. (S)-Malate <=> Fumarate + H2O (R01082, EC 4.2.1.2). Catalysed by fumarate hydratase, class II: Fh (100723287).
10. (S)-Malate <=> Oxaloacetate. (S)-Malate + NAD+ <=> Oxaloacetate + NADH + H+ (R00342, EC 1.1.1.37). Catalysed by malate dehydrogenase: Mdh1 (100734239); malate dehydrogenase: Mdh2 (100723643).

Pentose phosphate pathway (Pentose phosphate cycle) (module M00004, complete in this genome):
1. beta-D-Glucose 6-phosphate <=> D-Glucono-1,5-lactone 6-phosphate. beta-D-Glucose 6-phosphate + NADP+ <=> D-Glucono-1,5-lactone 6-phosphate + NADPH + H+ (R02736, EC 1.1.1.363, 1.1.1.49). Catalysed by glucose-6-phosphate 1-dehydrogenase: G6pd (100722769); hexose-6-phosphate dehydrogenase: H6pd (100729270). Alternatively: beta-D-Glucose 6-phosphate + NAD+ <=> D-Glucono-1,5-lactone 6-phosphate + NADH + H+ (R10907, EC 1.1.1.363). Catalysed by glucose-6-phosphate 1-dehydrogenase: G6pd.
2. D-Glucono-1,5-lactone 6-phosphate <=> 6-Phospho-D-gluconate. D-Glucono-1,5-lactone 6-phosphate + H2O <=> 6-Phospho-D-gluconate (R02035, EC 3.1.1.31). Catalysed by 6-phosphogluconolactonase: Pgls (100734971); hexose-6-phosphate dehydrogenase: H6pd.
3. 6-Phospho-D-gluconate <=> D-Ribulose 5-phosphate. 6-Phospho-D-gluconate + NADP+ <=> D-Ribulose 5-phosphate + CO2 + NADPH + H+ (R01528, EC 1.1.1.44). Catalysed by 6-phosphogluconate dehydrogenase: Pgd (101788565). Alternatively: 6-Phospho-D-gluconate + NAD+ <=> D-Ribulose 5-phosphate + CO2 + NADH + H+ (R10221, EC 1.1.1.343). Catalysed by 6-phosphogluconate dehydrogenase: Pgd.
4. D-Ribulose 5-phosphate <=> D-Xylulose 5-phosphate (R01529, EC 5.1.3.1). Catalysed by ribulose-phosphate 3-epimerase: Rpe (100730209).
5. From the product of step 3: D-Ribulose 5-phosphate <=> D-Ribose 5-phosphate. D-Ribose 5-phosphate <=> D-Ribulose 5-phosphate (R01056, EC 5.3.1.6). Catalysed by ribose 5-phosphate isomerase A: Rpia (100725568).
6. D-Ribose 5-phosphate + D-Xylulose 5-phosphate <=> Sedoheptulose 7-phosphate + D-Glyceraldehyde 3-phosphate. Sedoheptulose 7-phosphate + D-Glyceraldehyde 3-phosphate <=> D-Ribose 5-phosphate + D-Xylulose 5-phosphate (R01641, EC 2.2.1.1). Catalysed by transketolase: Tktl2 (100722949), Tktl1 (100725793), Tkt (100726085).
7. Sedoheptulose 7-phosphate + D-Glyceraldehyde 3-phosphate <=> D-Erythrose 4-phosphate + D-Fructose 6-phosphate (R08575, EC 2.2.1.2). Catalysed by transaldolase: Taldo1 (100718064).
8. D-Erythrose 4-phosphate + D-Xylulose 5-phosphate <=> D-Fructose 6-phosphate + D-Glyceraldehyde 3-phosphate. D-Fructose 6-phosphate + D-Glyceraldehyde 3-phosphate <=> D-Erythrose 4-phosphate + D-Xylulose 5-phosphate (R01067, EC 2.2.1.1). Catalysed by transketolase: Tktl2, Tktl1, Tkt.
9. D-Fructose 6-phosphate <=> alpha-D-Glucose 6-phosphate. alpha-D-Glucose 6-phosphate <=> D-Fructose 6-phosphate (R13199, EC 5.3.1.9). Catalysed by glucose-6-phosphate isomerase: Gpi (100719769).
10. alpha-D-Glucose 6-phosphate <=> beta-D-Glucose 6-phosphate (R02739, EC 5.3.1.9). Catalysed by glucose-6-phosphate isomerase: Gpi.

Glycolysis (Embden-Meyerhof pathway), glucose => pyruvate (module M00001, complete in this genome):
1. alpha-D-Glucose <=> alpha-D-Glucose 6-phosphate. ATP + alpha-D-Glucose <=> ADP + alpha-D-Glucose 6-phosphate (R01786, EC 2.7.1.1, 2.7.1.2). Catalysed by hexokinase: Hk3 (100725134), Hkdc1 (100729828), Hk1 (100730936), Hk2 (100732658); glucokinase: Gck (100717630). Alternatively: alpha-D-Glucose + ADP <=> alpha-D-Glucose 6-phosphate + AMP (R09085, EC 2.7.1.147). Catalysed by ADP-dependent glucokinase: Adpgk (100718903).
2. alpha-D-Glucose 6-phosphate <=> D-Fructose 6-phosphate. Reaction R13199 (Gpi), as in step 9 of module M00004.
3. D-Fructose 6-phosphate <=> D-Fructose 1,6-bisphosphate. ATP + D-Fructose 6-phosphate <=> ADP + D-Fructose 1,6-bisphosphate (R00756, EC 2.7.1.11). Catalysed by 6-phosphofructokinase 1: Pfkl (100720033), Pfkp (100722738), Pfkm (100733625).
4. D-Fructose 1,6-bisphosphate <=> Glycerone phosphate + D-Glyceraldehyde 3-phosphate (R01068, EC 4.1.2.13). Catalysed by fructose-bisphosphate aldolase, class I: Aldob (100720708), Aldoc (100725840), Aldoa (100730400).
5. Glycerone phosphate <=> D-Glyceraldehyde 3-phosphate. D-Glyceraldehyde 3-phosphate <=> Glycerone phosphate (R01015, EC 5.3.1.1). Catalysed by triosephosphate isomerase (TIM): Tpi1 (100724719).
6. D-Glyceraldehyde 3-phosphate <=> 3-Phospho-D-glyceroyl phosphate. D-Glyceraldehyde 3-phosphate + Orthophosphate + NAD+ <=> 3-Phospho-D-glyceroyl phosphate + NADH + H+ (R01061, EC 1.2.1.12). Catalysed by glyceraldehyde 3-phosphate dehydrogenase (phosphorylating): Gapdh (100135525); glyceraldehyde-3-phosphate dehydrogenase (phosphorylating), spermatogenic: Gapdhs (100723162).
7. 3-Phospho-D-glyceroyl phosphate <=> 3-Phospho-D-glycerate. ATP + 3-Phospho-D-glycerate <=> ADP + 3-Phospho-D-glyceroyl phosphate (R01512, EC 2.7.2.3). Catalysed by phosphoglycerate kinase: Pgk1 (100722820), Pgk2 (100728446).
8. 3-Phospho-D-glycerate <=> 2-Phospho-D-glycerate. 2-Phospho-D-glycerate <=> 3-Phospho-D-glycerate (R01518, EC 5.4.2.11). Catalysed by 2,3-bisphosphoglycerate-dependent phosphoglycerate mutase: Pgam1 (100718830), Pgam2 (100728679); bisphosphoglycerate/phosphoglycerate mutase: Bpgm (100722842).
9. 2-Phospho-D-glycerate <=> Phosphoenolpyruvate. 2-Phospho-D-glycerate <=> Phosphoenolpyruvate + H2O (R00658, EC 4.2.1.11). Catalysed by enolase 1/2/3: Eno1 (100306968), Eno3 (100723905), Eno2 (100723977); enolase 4: Eno4 (100719933).
10. Phosphoenolpyruvate <=> Pyruvate. ATP + Pyruvate <=> ADP + Phosphoenolpyruvate (R00200, EC 2.7.1.40). Catalysed by pyruvate kinase: Pkm (100736056); pyruvate kinase isozymes R/L: Pklr (100716756).

O-glycan biosynthesis, mannose type (core M3) (module M00872, complete in this genome):
1. Dolichyl phosphate D-mannose + [Protein]-L-serine <=> (Man)1 (Ser/Thr)1. Dolichyl phosphate D-mannose + [Protein]-L-serine <=> Dolichyl phosphate + G13027 (R07620, EC 2.4.1.109). Catalysed by dolichyl-phosphate-mannose-protein mannosyltransferase: Pomt2 (100717943), Pomt1 (100728528).
2. (Man)1 (Ser/Thr)1 <=> (GlcNAc)1 (Man)1 (Ser/Thr)1. UDP-N-acetyl-D-glucosamine + G13027 <=> UDP + G13087 (R11407, EC 2.4.1.312). Catalysed by protein O-mannose beta-1,4-N-acetylglucosaminyltransferase: Pomgnt2 (100735127).
3. (GlcNAc)1 (Man)1 (Ser/Thr)1 <=> O-mannose core M3. G13087 + UDP-N-acetyl-D-galactosamine <=> O-mannose core M3 + UDP (R12292, EC 2.4.1.313). Catalysed by beta-1,3-N-acetylgalactosaminyltransferase 2: B3galnt2 (100727876).
4. O-mannose core M3 <=> Phospho-core M3. O-mannose core M3 + ATP <=> Phospho-core M3 + ADP (R12293, EC 2.7.1.183). Catalysed by glycoprotein-mannosyl O6-kinase: Pomk (100718330).
5. New starting compound: CTP + D-Ribitol 5-phosphate <=> CDP-ribitol. CTP + D-Ribitol 5-phosphate <=> Diphosphate + CDP-ribitol (R02921, EC 2.7.7.40). Catalysed by D-ribitol-5-phosphate cytidylyltransferase: Crppa (100714480).
6. CDP-ribitol + Phospho-core M3 <=> (GalNAc)1 (GlcNAc)1 (Man)1 (Rib-ol)1 (P)2 (Ser/Thr)1. Phospho-core M3 + CDP-ribitol <=> G13093 + CMP (R12294, EC 2.7.8.-). Catalysed by fukutin: Fktn (100722995).
7. (GalNAc)1 (GlcNAc)1 (Man)1 (Rib-ol)1 (P)2 (Ser/Thr)1 <=> (GalNAc)1 (GlcNAc)1 (Man)1 (Rib-ol)2 (P)3 (Ser/Thr)1. G13093 + CDP-ribitol <=> G13094 + CMP (R12295, EC 2.7.8.-). Catalysed by fukutin-related protein: Fkrp (100717803).
8. (GalNAc)1 (GlcNAc)1 (Man)1 (Rib-ol)2 (P)3 (Ser/Thr)1 <=> (GalNAc)1 (GlcNAc)1 (Man)1 (Rib-ol)2 (Xyl)1 (P)3 (Ser/Thr)1. UDP-D-xylose + G13094 <=> UDP + G13095 (R12244, EC 2.4.2.61). Catalysed by alpha-dystroglycan beta1,4-xylosyltransferase: Rxylt1 (100732505).
9. (GalNAc)1 (GlcNAc)1 (Man)1 (Rib-ol)2 (Xyl)1 (P)3 (Ser/Thr)1 <=> (GalNAc)1 (GlcA)1 (GlcNAc)1 (Man)1 (Rib-ol)2 (Xyl)1 (P)3 (Ser/Thr)1. G13095 + UDP-D-glucuronate <=> G13096 + UDP (R12296, EC 2.4.1.-). Catalysed by beta-1,4-glucuronyltransferase 1: B4gat1 (100714753).
10. (GalNAc)1 (GlcA)1 (GlcNAc)1 (Man)1 (Rib-ol)2 (Xyl)1 (P)3 (Ser/Thr)1 <=> (GalNAc)1 (GlcA)1 (GlcNAc)1 (Man)1 (Rib-ol)2 (Xyl)2 (P)3 (Ser/Thr)1. G13096 + UDP-D-xylose <=> G13097 + UDP (R12297, EC 2.4.2.-). Catalysed by glycosyltransferase-like protein LARGE: Large2 (100724633), Large1 (100736069).
11. (GalNAc)1 (GlcA)1 (GlcNAc)1 (Man)1 (Rib-ol)2 (Xyl)2 (P)3 (Ser/Thr)1 <=> (GalNAc)1 (GlcA)2 (GlcNAc)1 (Man)1 (Rib-ol)2 (Xyl)2 (P)3 (Ser/Thr)1. G13097 + UDP-D-glucuronate <=> G13098 + UDP (R12298, EC 2.4.1.-). Catalysed by glycosyltransferase-like protein LARGE: Large2, Large1.

De novo purine biosynthesis, PRPP + glutamine => IMP (module M00048, complete in this genome):
1. 5-Phospho-alpha-D-ribose 1-diphosphate + L-Glutamine <=> 5-Phosphoribosylamine. 5-Phosphoribosylamine + Diphosphate + L-Glutamate <=> L-Glutamine + 5-Phospho-alpha-D-ribose 1-diphosphate + H2O (R01072, EC 2.4.2.14). Catalysed by amidophosphoribosyltransferase: Ppat (100730194).
2. 5-Phosphoribosylamine <=> 5'-Phosphoribosylglycinamide. ATP + 5-Phosphoribosylamine + Glycine <=> ADP + Orthophosphate + 5'-Phosphoribosylglycinamide (R04144, EC 6.3.4.13). Catalysed by phosphoribosylamine--glycine ligase / phosphoribosylglycinamide formyltransferase / phosphoribosylformylglycinamidine cyclo-ligase: Gart (100729412).
3. 5'-Phosphoribosylglycinamide <=> 5'-Phosphoribosyl-N-formylglycinamide. 10-Formyltetrahydrofolate + 5'-Phosphoribosylglycinamide <=> Tetrahydrofolate + 5'-Phosphoribosyl-N-formylglycinamide (R04325, EC 2.1.2.2). Catalysed by phosphoribosylamine--glycine ligase / phosphoribosylglycinamide formyltransferase / phosphoribosylformylglycinamidine cyclo-ligase: Gart.
4. 5'-Phosphoribosyl-N-formylglycinamide <=> 2-(Formamido)-N1-(5'-phosphoribosyl)acetamidine. ATP + 5'-Phosphoribosyl-N-formylglycinamide + L-Glutamine + H2O <=> ADP + Orthophosphate + 2-(Formamido)-N1-(5'-phosphoribosyl)acetamidine + L-Glutamate (R04463, EC 6.3.5.3). Catalysed by phosphoribosylformylglycinamidine synthase: Pfas (100730059).
5. 2-(Formamido)-N1-(5'-phosphoribosyl)acetamidine <=> Aminoimidazole ribotide. ATP + 2-(Formamido)-N1-(5'-phosphoribosyl)acetamidine <=> ADP + Orthophosphate + Aminoimidazole ribotide (R04208, EC 6.3.3.1). Catalysed by phosphoribosylamine--glycine ligase / phosphoribosylglycinamide formyltransferase / phosphoribosylformylglycinamidine cyclo-ligase: Gart.
6. Aminoimidazole ribotide <=> 5-Carboxyamino-1-(5-phospho-D-ribosyl)imidazole. Reaction R07404. No gene is listed for this step.
7. 5-Carboxyamino-1-(5-phospho-D-ribosyl)imidazole <=> 1-(5-Phospho-D-ribosyl)-5-amino-4-imidazolecarboxylate. Reaction R07405. No gene is listed for this step.
Alternative to steps 6-7: Aminoimidazole ribotide <=> 1-(5-Phospho-D-ribosyl)-5-amino-4-imidazolecarboxylate. 1-(5-Phospho-D-ribosyl)-5-amino-4-imidazolecarboxylate <=> Aminoimidazole ribotide + CO2 (R04209, EC 4.1.1.21). Catalysed by phosphoribosylaminoimidazole carboxylase / phosphoribosylaminoimidazole-succinocarboxamide synthase: Paics (100727779).
8. 1-(5-Phospho-D-ribosyl)-5-amino-4-imidazolecarboxylate <=> 1-(5'-Phosphoribosyl)-5-amino-4-(N-succinocarboxamide)-imidazole. ATP + 1-(5-Phospho-D-ribosyl)-5-amino-4-imidazolecarboxylate + L-Aspartate <=> ADP + Orthophosphate + 1-(5'-Phosphoribosyl)-5-amino-4-(N-succinocarboxamide)-imidazole (R04591, EC 6.3.2.6). Catalysed by phosphoribosylaminoimidazole carboxylase / phosphoribosylaminoimidazole-succinocarboxamide synthase: Paics.
9. 1-(5'-Phosphoribosyl)-5-amino-4-(N-succinocarboxamide)-imidazole <=> 1-(5'-Phosphoribosyl)-5-amino-4-imidazolecarboxamide. 1-(5'-Phosphoribosyl)-5-amino-4-(N-succinocarboxamide)-imidazole <=> Fumarate + 1-(5'-Phosphoribosyl)-5-amino-4-imidazolecarboxamide (R04559, EC 4.3.2.2). Catalysed by adenylosuccinate lyase: Adsl (100713101).
10. 1-(5'-Phosphoribosyl)-5-amino-4-imidazolecarboxamide <=> 1-(5'-Phosphoribosyl)-5-formamido-4-imidazolecarboxamide. 10-Formyltetrahydrofolate + 1-(5'-Phosphoribosyl)-5-amino-4-imidazolecarboxamide <=> Tetrahydrofolate + 1-(5'-Phosphoribosyl)-5-formamido-4-imidazolecarboxamide (R04560, EC 2.1.2.3). Catalysed by phosphoribosylaminoimidazolecarboxamide formyltransferase / IMP cyclohydrolase: Atic (100726313).
11. 1-(5'-Phosphoribosyl)-5-formamido-4-imidazolecarboxamide <=> IMP. IMP + H2O <=> 1-(5'-Phosphoribosyl)-5-formamido-4-imidazolecarboxamide (R01127, EC 3.5.4.10). Catalysed by phosphoribosylaminoimidazolecarboxamide formyltransferase / IMP cyclohydrolase: Atic.

Lysine degradation, lysine => saccharopine => acetoacetyl-CoA (module M00032, complete in this genome):
1. L-Lysine <=> N6-(L-1,3-Dicarboxypropyl)-L-lysine. N6-(L-1,3-Dicarboxypropyl)-L-lysine + NADP+ + H2O <=> L-Lysine + 2-Oxoglutarate + NADPH + H+ (R00716, EC 1.5.1.8). Catalysed by alpha-aminoadipic semialdehyde synthase: Aass (100722098).
2. N6-(L-1,3-Dicarboxypropyl)-L-lysine <=> L-2-Aminoadipate 6-semialdehyde. N6-(L-1,3-Dicarboxypropyl)-L-lysine + NAD+ + H2O <=> L-Glutamate + L-2-Aminoadipate 6-semialdehyde + NADH + H+ (R02313, EC 1.5.1.9). Catalysed by alpha-aminoadipic semialdehyde synthase: Aass.
3. L-2-Aminoadipate 6-semialdehyde <=> L-2-Aminoadipate. L-2-Aminoadipate 6-semialdehyde + NAD+ + H2O <=> L-2-Aminoadipate + NADH + H+ (R03102, EC 1.2.1.31). Catalysed by aldehyde dehydrogenase family 7 member A1: Aldh7a1 (100732238). Alternatively: L-2-Aminoadipate 6-semialdehyde + NADP+ + H2O <=> L-2-Aminoadipate + NADPH + H+ (R03103, EC 1.2.1.31). Catalysed by aldehyde dehydrogenase family 7 member A1: Aldh7a1.
4. L-2-Aminoadipate <=> 2-Oxoadipate. L-2-Aminoadipate + 2-Oxoglutarate <=> 2-Oxoadipate + L-Glutamate (R01939, EC 2.6.1.39). Catalysed by kynurenine/2-aminoadipate aminotransferase: Aadat (100727941).
5. 2-Oxoadipate + Enzyme N6-(lipoyl)lysine => [Dihydrolipoyllysine-residue succinyltransferase] S-glutaryldihydrolipoyllysine. 2-Oxoadipate + Enzyme N6-(lipoyl)lysine <=> [Dihydrolipoyllysine-residue succinyltransferase] S-glutaryldihydrolipoyllysine + CO2 (R01940, EC 1.2.4.-). Catalysed by 2-oxoadipate dehydrogenase E1 component: Dhtkd1 (100725295). Alternatively: 2-Oxoadipate + Thiamin diphosphate <=> 4-Carboxy-1-hydroxybutyryl-ThPP + CO2 (R13166, EC 1.2.4.-). Catalysed by 2-oxoadipate dehydrogenase E1 component: Dhtkd1. Then: 4-Carboxy-1-hydroxybutyryl-ThPP + Enzyme N6-(lipoyl)lysine <=> [Dihydrolipoyllysine-residue succinyltransferase] S-glutaryldihydrolipoyllysine + Thiamin diphosphate (R13167, EC 1.2.4.-). Catalysed by 2-oxoadipate dehydrogenase E1 component: Dhtkd1.
6. [Dihydrolipoyllysine-residue succinyltransferase] S-glutaryldihydrolipoyllysine => Glutaryl-CoA. Glutaryl-CoA + Enzyme N6-(dihydrolipoyl)lysine <=> CoA + [Dihydrolipoyllysine-residue succinyltransferase] S-glutaryldihydrolipoyllysine (R02571, EC 2.3.1.61). Catalysed by 2-oxoglutarate dehydrogenase E2 component (dihydrolipoamide succinyltransferase): Dlst.
Alternative to steps 5-6: 2-Oxoadipate <=> Glutaryl-CoA. 2-Oxoadipate + CoA + NAD+ <=> Glutaryl-CoA + CO2 + NADH + H+ (R01933, EC 1.2.1.-). Catalysed by dihydrolipoyl dehydrogenase: Dld; 2-oxoglutarate dehydrogenase E2 component (dihydrolipoamide succinyltransferase): Dlst; 2-oxoadipate dehydrogenase E1 component: Dhtkd1.
7. New starting compound: Enzyme N6-(dihydrolipoyl)lysine <=> Enzyme N6-(lipoyl)lysine. Reaction R07618 (Dld), as in step 6 of module M00009.
8. From the product of step 6: Glutaryl-CoA <=> Crotonoyl-CoA. Glutaryl-CoA + Electron-transferring flavoprotein <=> Crotonoyl-CoA + Reduced electron-transferring flavoprotein + CO2 (R02488, EC 1.3.8.6). Catalysed by glutaryl-CoA dehydrogenase: Gcdh (100714939).
9. Crotonoyl-CoA <=> (S)-3-Hydroxybutanoyl-CoA. Reaction R03026 (Echs1, 100135519, 100732696, Hadha), as in step 26 of module M00087.
10. (S)-3-Hydroxybutanoyl-CoA <=> Acetoacetyl-CoA. Reaction R01975 (Hadh, 100135519, 100732696), as in step 27 of module M00087.

Methionine salvage pathway (module M00034, complete in this genome):
1. L-Methionine <=> S-Adenosyl-L-methionine. Orthophosphate + Diphosphate + S-Adenosyl-L-methionine <=> ATP + L-Methionine + H2O (R00177, EC 2.5.1.6). Catalysed by S-adenosylmethionine synthetase: Mat1a (100728681), Mat2a (100729260), Mat2b (100733146).
2. S-Adenosyl-L-methionine <=> S-Adenosylmethioninamine. S-Adenosyl-L-methionine + H+ <=> S-Adenosylmethioninamine + CO2 (R00178, EC 4.1.1.50). Catalysed by S-adenosylmethionine decarboxylase: Amd1 (100730062).
3. S-Adenosylmethioninamine <=> 5'-Methylthioadenosine. S-Adenosylmethioninamine + Putrescine <=> 5'-Methylthioadenosine + Spermidine (R01920, EC 2.5.1.16). Catalysed by spermidine synthase: Srm (100725210).
4. 5'-Methylthioadenosine <=> 5-Methylthio-D-ribose. Reaction R01401. No gene is listed for this step.
5. 5-Methylthio-D-ribose <=> S-Methyl-5-thio-D-ribose 1-phosphate. Reaction R04143. No gene is listed for this step.
Alternative to steps 4-5: 5'-Methylthioadenosine <=> S-Methyl-5-thio-D-ribose 1-phosphate. 5'-Methylthioadenosine + Orthophosphate <=> Adenine + S-Methyl-5-thio-D-ribose 1-phosphate (R01402, EC 2.4.2.28). Catalysed by 5'-methylthioadenosine phosphorylase: Mtap (100729773); purine-nucleoside/S-methyl-5'-thioadenosine phosphorylase / adenosine deaminase: Lacc1 (100714334).
6. S-Methyl-5-thio-D-ribose 1-phosphate <=> S-Methyl-5-thio-D-ribulose 1-phosphate (R04420, EC 5.3.1.23). Catalysed by methylthioribose-1-phosphate isomerase: Mri1 (100725461).
7. S-Methyl-5-thio-D-ribulose 1-phosphate <=> 2,3-Diketo-5-methylthiopentyl-1-phosphate. S-Methyl-5-thio-D-ribulose 1-phosphate <=> 2,3-Diketo-5-methylthiopentyl-1-phosphate + H2O (R07392, EC 4.2.1.109). Catalysed by methylthioribulose-1-phosphate dehydratase: Apip (100732536).
8. 2,3-Diketo-5-methylthiopentyl-1-phosphate <=> 2-Hydroxy-3-keto-5-methylthiopentenyl-1-phosphate. Reaction R07393. No gene is listed for this step.
9. 2-Hydroxy-3-keto-5-methylthiopentenyl-1-phosphate <=> 1,2-Dihydroxy-5-(methylthio)pent-1-en-3-one. Reaction R07394. No gene is listed for this step.
Alternative to steps 8-9: 2,3-Diketo-5-methylthiopentyl-1-phosphate <=> 1,2-Dihydroxy-5-(methylthio)pent-1-en-3-one. 2,3-Diketo-5-methylthiopentyl-1-phosphate + H2O <=> 1,2-Dihydroxy-5-(methylthio)pent-1-en-3-one + Orthophosphate (R07395, EC 3.1.3.77). Catalysed by enolase-phosphatase E1: Enoph1 (100728925).
10. 1,2-Dihydroxy-5-(methylthio)pent-1-en-3-one <=> 4-Methylthio-2-oxobutanoic acid. 1,2-Dihydroxy-5-(methylthio)pent-1-en-3-one + Oxygen <=> 4-Methylthio-2-oxobutanoic acid + Formate (R07364, EC 1.13.11.54). Catalysed by 1,2-dihydroxy-3-keto-5-methylthiopentene dioxygenase: Adi1 (100725625).
11. 4-Methylthio-2-oxobutanoic acid <=> L-Methionine. 4-Methylthio-2-oxobutanoic acid + L-Glutamate <=> L-Methionine + 2-Oxoglutarate (R07396, EC 2.6.1.5). Catalysed by tyrosine aminotransferase: Tat (100727961).

GPI-anchor biosynthesis, core oligosaccharide (module M00065, complete in this genome):
1. 1-Phosphatidyl-D-myo-inositol <=> (GlcNAc)1 (Ino-P)1. UDP-N-acetyl-D-glucosamine + 1-Phosphatidyl-D-myo-inositol <=> UDP + G00143 (R05916, EC 2.4.1.198). Catalysed by phosphatidylinositol N-acetylglucosaminyltransferase subunit A: Piga (100713611); phosphatidylinositol N-acetylglucosaminyltransferase subunit H: Pigh (100717476); phosphatidylinositol N-acetylglucosaminyltransferase subunit C: Pigc (100717955), 111758380; phosphatidylinositol N-acetylglucosaminyltransferase subunit Q: Pigq (100714528); phosphatidylinositol N-acetylglucosaminyltransferase subunit P: Pigp (100715662); dolichol phosphate-mannose biosynthesis regulatory protein: Dpm2 (100725474); phosphatidylinositol N-acetylglucosaminyltransferase subunit Y: 100718345, 100718578.
2. (GlcNAc)1 (Ino-P)1 <=> (GlcN)1 (Ino-P)1. G00143 + H2O <=> G00144 + Acetate (R05917, EC 3.5.1.89). Catalysed by N-acetylglucosaminylphosphatidylinositol deacetylase: Pigl (100728121).
